# Cardiolipin Biosynthesis CL(18:1(9Z)/16:0/22:5(4Z,7Z,10Z,13Z,16Z)/22:6(4Z,7Z,10Z,13Z,16Z,19Z)) (SMP0652079)

Organism: Rattus norvegicus
Category: Metabolite Pathway / Metabolic

## Description
Cardiolipin (CL) is an important component of the inner mitochondrial membrane where it constitutes about 20% of the total lipid composition. It is essential for the optimal function of numerous enzymes that are involved in mitochondrial energy metabolism (Wikipedia). Cardiolipin biosynthesis occurs mainly in the mitochondria, but there also exists an alternative synthesis route for CDP-diacylglycerol that takes place in the endoplasmic reticulum. This second route may supplement this pathway. All membrane-localized enzymes are coloured dark green in the image. First, dihydroxyacetone phosphate (or glycerone phosphate) from glycolysis is used by the cytosolic enzyme glycerol-3-phosphate dehydrogenase [NAD(+)] to synthesize sn-glycerol 3-phosphate. Second, the mitochondrial outer membrane enzyme glycerol-3-phosphate acyltransferase esterifies an acyl-group to the sn-1 position of sn-glycerol 3-phosphate to form 1-acyl-sn-glycerol 3-phosphate (lysophosphatidic acid or LPA). Third, the enzyme 1-acyl-sn-glycerol-3-phosphate acyltransferase converts LPA into phosphatidic acid (PA or 1,2-diacyl-sn-glycerol 3-phosphate) by esterifying an acyl-group to the sn-2 position of the glycerol backbone. PA is then transferred to the inner mitochondrial membrane to continue cardiolipin synthesis. Fourth, magnesium-dependent phosphatidate cytidylyltransferase catalyzes the conversion of PA into CDP-diacylglycerol. Fifth, CDP-diacylglycerol--glycerol-3-phosphate 3-phosphatidyltransferase synthesizes phosphatidylglycerophosphate (PGP). Sixth, phosphatidylglycerophosphatase and protein-tyrosine phosphatase dephosphorylates PGP to form phosphatidylglycerol (PG). Last, cardiolipin synthase catalyzes the synthesis of cardiolipin by transferring a phosphatidyl group from a second CDP-diacylglycerol to PG. It requires a divalent metal cation cofactor.

## References
PMID 15057822, PMID 22673903, PMID 15489334, PMID 15632090